Organism: Saccharomyces cerevisiae S288C
Source: YMDB

Proteins
Probable 1-acyl-sn-glycerol-3-phosphate acyltransferase (SLC1, YDL052C, P33333); Glycerol-3-phosphate O-acyltransferase 1 (GPT1, YBL011W, P32784); Glycerol-3-phosphate O-acyltransferase 2 (GPT2, YKR067W, P36148); Lysophospholipid acyltransferase (ALE1, YOR175C, Q08548); CDP-diacylglycerol--glycerol-3-phosphate 3-phosphatidyltransferase (PGS1, YCL004W, P25578); Phosphatidate cytidylyltransferase (CDS1, YBR029C, P38221); Cardiolipin synthase (CRD1, YDL142C, Q07560); Lipase 5 (TGL5, YOR081C, Q12043); Lipase 4 (TGL4, YKR089C, P36165); Phosphatidylglycerophosphatase GEP4, mitochondrial (GEP4, YHR100C, P38812); Taz1p (N1NWI7); Cld1p (N1P9W4); Mitochondrial distribution and morphology protein 35 (MDM35, YKL053C-A, O60200); Mitochondrial distribution and morphology protein 10 (MDM10, YAL010C, P18409); Maintenance of mitochondrial morphology protein 1 (MMM1, YLL006W, P41800); Mitochondrial distribution and morphology protein 34 (MDM34, YGL219C, P53083); Phosphatidate cytidylyltransferase, mitochondrial (TAM41, YGR046W, P53230); Protein UPS1, mitochondrial (UPS1, YLR193C, Q05776); Lysophosphatidic acid:oleoyl-CoA acyltransferase 1 (LOA1, YPR139C, Q06508); Mitochondrial distribution and morphology protein 12 (MDM12, YOL009C, Q92328)

Metabolites
Coenzyme A; Glycerol 3-phosphate; Pyrophosphate; LPA(16:0/0:0); Cytidine triphosphate; Palmityl-CoA; Dihydroxyacetone phosphate; Cytidine monophosphate; NADPH; NADP; hexadec-2-enoyl-CoA; palmitoyl-CoA; hydron; water; phosphate; PA(16:0/16:1(9Z)); CL(12:0/14:1(9Z)/16:1(9Z)/22:1(11Z)); 1-MLCL(0:0/12:0/14:1(9Z)/16:1(9Z)); 2-MLCL(12:0/14:1(9Z)/16:1(9Z)/0:0); CDP-DG(12:0/14:1(9Z)); CDP-DG(16:0/16:0); PA(12:0/14:1(9Z)); PGP(16:0/16:0); PG(16:0/16:0); Glycerone phosphate

Reactions of these enzymes among the pathway's metabolites
1. CDP-DG(16:0/16:0) + Glycerol 3-phosphate => PGP(16:0/16:0) + hydron + Cytidine monophosphate; enzyme: CDP-diacylglycerol--glycerol-3-phosphate 3-phosphatidyltransferase (PGS1)
2. PGP(16:0/16:0) + water => phosphate + PG(16:0/16:0); enzyme: Phosphatidylglycerophosphatase GEP4, mitochondrial (GEP4)
3. PG(16:0/16:0) + CDP-DG(16:0/16:0) => Cytidine monophosphate + Hydrogen Ion + CL(12:0/14:1(9Z)/16:1(9Z)/22:1(11Z)); enzyme: Cardiolipin synthase (CRD1)
4. CL(12:0/14:1(9Z)/16:1(9Z)/22:1(11Z)) => 1-MLCL(0:0/12:0/14:1(9Z)/16:1(9Z)); enzyme: Cld1p (N1P9W4)
5. PA(12:0/14:1(9Z)) + Hydrogen Ion + Cytidine triphosphate => Pyrophosphate + CDP-DG(12:0/14:1(9Z)); enzyme: Phosphatidate cytidylyltransferase (CDS1), Phosphatidate cytidylyltransferase, mitochondrial (TAM41)
6. CDP-DG(12:0/14:1(9Z)) + Glycerol 3-phosphate => PGP(16:0/16:0) + Hydrogen Ion + Cytidine monophosphate; enzyme: CDP-diacylglycerol--glycerol-3-phosphate 3-phosphatidyltransferase (PGS1)
7. 2-MLCL(12:0/14:1(9Z)/16:1(9Z)/0:0) => CL(12:0/14:1(9Z)/16:1(9Z)/22:1(11Z)); enzyme: Taz1p (N1NWI7)

Pathway: Cardiolipin Biosynthesis CL(12:0/14:1(9Z)/16:1(9Z)/22:1(11Z)) (PW006684)